AGORA2 Acinetobacter baumannii SDF: Lysine metabolism
Organism: Acinetobacter baumannii SDF
10 reactions and 12 genes.

reaction | equation | compartment | EC | gene rule | PMID
4HTHDS: 4-hydroxy-tetrahydrodipicolinate synthase | L-Aspartate 4-semialdehyde + Pyruvate ⇌ 4-hydroxy-tetrahydrodipicolinate + Water + proton | cytosol | - | 509170.6.3396.peg | -
4HTHDR: 4-hydroxy-tetrahydrodipicolinate reductase | 4-hydroxy-tetrahydrodipicolinate + proton + Nicotinamide adenine dinucleotide - reduced ⇌ Water + Nicotinamide adenine dinucleotide + 2,3,4,5-Tetrahydrodipicolinate | cytosol | - | 509170.6.3422.peg | -
THDPS: tetrahydrodipicolinate succinylase | Water + Succinyl-CoA + 2,3,4,5-Tetrahydrodipicolinate → Coenzyme A + N-Succinyl-2-L-amino-6-oxoheptanedioate | cytosol | 2.3.1.117 | 509170.6.912.peg | -
SDPTA: succinyldiaminopimelate transaminase | 2-Oxoglutarate + N-Succinyl-LL-2,6-diaminoheptanedioate ⇌ L-glutamate + N-Succinyl-2-L-amino-6-oxoheptanedioate | cytosol | 2.6.1.17 | 509170.6.2069_9.peg | -
ACEDIPIT: Acetyl-L,L-diaminopimelate aminotransferase | 2-Oxoglutarate + N6-Acetyl-LL-2,6-diaminoheptanedioate ⇌ N Acetyl L 2 amino 6 oxopimelate + L-glutamate | cytosol | 2.6.1.- | 509170.6.893.peg | -
DAPDA: N-acetyl-L,L-diaminopimelate deacetylase | Water + N6-Acetyl-LL-2,6-diaminoheptanedioate ⇌ LL-2,6-Diaminoheptanedioate + Acetate | cytosol | 3.5.1.47 | 509170.6.836_17.peg | -
DAPE: diaminopimelate epimerase | LL-2,6-Diaminoheptanedioate ⇌ meso-2,6-Diaminoheptanedioate | cytosol | 5.1.1.7 | Acinetobacter_baumannii_SDF__.RAST.CDS.795 | -
DAPDC: diaminopimelate decarboxylase | meso-2,6-Diaminoheptanedioate + proton → Carbon dioxide + L-lysine | cytosol | 4.1.1.20 | 509170.6.2070_22.peg or 509170.6.2554_22.peg or 509170.6.615_21.peg | -
LYSAM: Lysine 2,3-aminomutase (EC 5.4.3.2) | L-lysine ⇌ (3S)-3,6-Diaminohexanoate | cytosol | 5.4.3.2 | Acinetobacter_baumannii_SDF__.RAST.CDS.1083 | -
SDPDS: succinyl-diaminopimelate desuccinylase | Water + N-Succinyl-LL-2,6-diaminoheptanedioate → LL-2,6-Diaminoheptanedioate + Succinate | cytosol | 3.5.1.18 | 509170.6.652.peg | -

Genes: 509170.6.3422.peg, 509170.6.3396.peg, 509170.6.893.peg, 509170.6.836_17.peg, 509170.6.2070_22.peg, 509170.6.2554_22.peg, 509170.6.615_21.peg, Acinetobacter_baumannii_SDF__.RAST.CDS.795, Acinetobacter_baumannii_SDF__.RAST.CDS.1083, 509170.6.652.peg, 509170.6.2069_9.peg, 509170.6.912.peg